A KEGG organism pathway
Organism: Aeromonas sp. ASNIH3 (Prokaryotes > Bacteria > other Gammaproteobacteria > Aeromonas)
Projected from a reference pathway through KEGG orthologs, so not all of it need apply to this organism.

Genes
* C2U39_11845: D-alanine--D-alanine ligase [K01921; EC 6.3.2.4]
* alr (C2U39_17500): alanine racemase [K01775; EC 5.1.1.1]
* C2U39_02610: UDP-N-acetylmuramoyl-tripeptide--D-alanyl-D-alanine ligase [K01929; EC 6.3.2.10]
* C2U39_02615: phospho-N-acetylmuramoyl-pentapeptide-transferase [K01000; EC 2.7.8.13]
* murG (C2U39_02630): undecaprenyldiphospho-muramoylpentapeptide beta-N-acetylglucosaminyltransferase [K02563; EC 2.4.1.227]

Name of this pathway: Vancomycin resistance - Aeromonas sp. ASNIH3
KEGG pathway aea01502
Class: Human Diseases > Drug resistance: antimicrobial

Vancomycin (VCM) is a glycopeptide antibiotic agent that inhibits the synthesis of peptidolgycan in the production of bacterial cell walls. It is active in most Gram-positive bacteria and acts by binding to the D-Ala-D-Ala C-terminus of pentapeptide, thus blocking the addition of subunits to the peptidoglycan backbone. The resistance to VCM was first described among enterococci in the late 1980s in Europe. Subsequently, vancomycin-resistant enteococci (VRE) have been observed in many countries. The genes encoding resistance are carried on plasmids that can tranfer themselves from cell to cell and on tranponsons that can jump from plamids to the chromosome. Up to now, at least six resistance operon types are characterized, namely VanA, VanB, VanC, VanD, VanE and VanG. The VanA and VanB operons are detected on plasmids or in the chromosome, whereas the rest are found in the chromosome. In addition, Streptomyces, which is non-pathogenic, non-glycopeptide-producing actinomycete, also shows high-level resistance to VCM. In Streptomyces, novel genes (vanK and vanJ) are characterized with no counterparts found in the resistance clusters of pathogenic bacteria. The expression of vancomycin resistance pathway is induced by the VanS-VanR two component system, and D-Ala-D-Lac or D-Ala-D-Ser dipsipeptides are formed in place of D-Ala-D-Ala dipeptide. Thus, VCM cannot bind to pentadepsipeptide[D-Lac] or pentadepsipeptide[D-Ser]. The D-Ala-D-Lac variation shows high levels of resistance to VCM, especially in VanA type, wheras the D-Ala-D-Ser variation shows low levels of resistance. The modified pepidoglycan can interact with cross-linking enzymes (PBPs), thus cell wall is successfully formed.
